Biosynthesis of siderophore group nonribosomal peptides in Enterococcus hirae (strain ATCC 9790 / DSM 20160 / JCM 8729 / LMG 6399 / NBRC 3181 / NCIMB 6459 / NCDO 1258)
Subsystem of Path2Models BMID000000142748, a genome-scale metabolic model of Enterococcus hirae (strain ATCC 9790 / DSM 20160 / JCM 8729 / LMG 6399 / NBRC 3181 / NCIMB 6459 / NCDO 1258). It holds 1 reaction and 1 gene.
The model assigns no subsystems; reactions are grouped by the KEGG pathway of their KEGG reaction, so a group may be only a fragment of its pathway. Arrows are two-way because the pipeline did not curate directions.

reaction | equation | compartment | EC | gene rule | PMID
MNXR3070_i: chorismate hydroxymutase | chorismate(2-) ⇌ isochorismate(2-) | intracellular | 5.4.4.2, 5.4.99.6 | EHR_11555 | -